iEcE24377_1341 (pascalaldo/bigg_models_data): Lysine metabolism
Organism: an organism or community that the file does not name
3 reactions and 3 genes.
The model file names no subsystems; reactions are grouped by the subsystem or pathway that their identifiers have in BiGG, VMH, KEGG or MetaCyc, so a group may be only a fragment of its pathway.

- 2 H2O + NAD+ + Piperideine → 5-Aminopentanoate + H+ + NADH in the cytosol. Piperideine dehydrogenase (EC 1.5.1), encoded by EcE24377A_3603.
- H2O + NAD+ + 5-Oxopentanoate ⇌ Glutarate + 2 H+ + NADH in the cytosol. glutarate-semialdehyde:NAD+ oxidoreductase (EC 1.2.1.20), encoded by EcE24377A_2941.
- ATP + CoA + Glutarate → ADP + Glutaryl-CoA + Phosphate in the cytosol. glutaryl-CoA synthetase (EC 6.2.1.6), encoded by EcE24377A_0755.

Genes: EcE24377A_3603, EcE24377A_2941, EcE24377A_0755